KBase model GCF_000010985.1: Valine, leucine and isoleucine biosynthesis
Organism: Deferribacter desulfuricans SSM1
9 reactions and 7 genes.
The model file names no subsystems; reactions are grouped by the subsystem or pathway that their identifiers have in BiGG, VMH, KEGG or MetaCyc, so a group may be only a fragment of its pathway.

1. (S)-2-Aceto-2-hydroxybutanoate:NADP+ oxidoreductase (isomerizing), EC 1.1.1.86, 5.4.99.3
   2-Aceto-2-hydroxybutanoate <=> (R)-3-Hydroxy-3-methyl-2-oxopentanoate  (cytosol)
   Genes: DEFDS_RS08365
   KEGG R05069

2. (R)-2,3-Dihydroxy-3-methylpentanoate:NADP+ oxidoreductase (isomerizing), EC 1.1.1.86
   NADP + 2,3-Dihydroxy-3-methylvalerate <=> NADPH + H+ + (R)-3-Hydroxy-3-methyl-2-oxopentanoate  (cytosol)
   Genes: DEFDS_RS08365
   KEGG R05068

3. L-Valine:pyruvate aminotransferase, EC 2.6.1.66
   Pyruvate + L-Valine <=> L-Alanine + 3-Methyl-2-oxobutanoate  (cytosol)
   Genes: DEFDS_RS10915
   KEGG R01215

4. acetyl-CoA:3-methyl-2-oxobutanoate C-acetyltransferase (thioester-hydrolysing, carboxymethyl-forming), EC 2.3.3.13, 4.1.3.12
   H2O + Acetyl-CoA + 3-Methyl-2-oxobutanoate => CoA + H+ + 2-Isopropylmalate  (cytosol)
   Genes: DEFDS_RS08350
   KEGG R01213

5. 2-Isopropylmalate hydro-lyase, EC 4.2.1.33
   2-Isopropylmalate <=> H2O + 2-Isopropylmaleate  (cytosol)
   Genes: DEFDS_RS01215 or DEFDS_RS01220 or (DEFDS_RS01215 and DEFDS_RS01220)
   KEGG R03968

6. 3-Isopropylmalate hydro-lyase, EC 4.2.1.33
   3-Isopropylmalate <=> H2O + 2-Isopropylmaleate  (cytosol)
   Genes: DEFDS_RS01215 or DEFDS_RS01220 or (DEFDS_RS01215 and DEFDS_RS01220)
   KEGG R04001

7. 3-Isopropylmalate:NAD+ oxidoreductase, EC 1.1.1.85
   NAD + 3-Isopropylmalate <=> NADH + H+ + 2-isopropyl-3-oxosuccinate  (cytosol)
   Genes: DEFDS_RS03415
   KEGG R04426

8. (R)-2,3-Dihydroxy-3-methylpentanoate hydro-lyase, EC 4.2.1.9
   2,3-Dihydroxy-3-methylvalerate => H2O + 3MOP  (cytosol)
   Genes: DEFDS_RS08380
   KEGG R05070

9. (R)-2,3-Dihydroxy-3-methylbutanoate:NADP+ oxidoreductase (isomerizing), EC 1.1.1.86
   NADP + 2,3-Dihydroxy-isovalerate <=> NADPH + H+ + 2-Oxo-3-hydroxyisovalerate  (cytosol)
   Genes: DEFDS_RS08365
   KEGG R04440